filtered-Reactions.tbl (DriesClose/Validation-PaRMMoSaHN): pentose phosphate pathway (non-oxidative branch) II
Organism: an organism or community that the file does not name
8 reactions and 3 genes.

- PPi + D-fructose-6-phosphate → H+ + Phosphate + D-fructose-1,6-bisphosphate in the cytosol. diphosphate:D-fructose-6-phosphate 1-phosphotransferase (EC 2.7.1.90), encoded by BPNJPA_13840. KEGG R00764; MetaNetX MNXR106672.
- D-fructose-1,6-bisphosphate ⇌ Glycerone-phosphate + Glyceraldehyde3-phosphate in the cytosol. D-fructose-1,6-bisphosphate D-glyceraldehyde-3-phosphate-lyase (glycerone-phosphate-forming) (EC 4.1.2.13, 4.1.2.7), encoded by BPNJPA_01230. KEGG R01068; MetaNetX MNXR99459.
- Sedoheptulose 1,7-bisphosphate ⇌ Glycerone-phosphate + D-Erythrose4-phosphate in the cytosol. Sedoheptulose 1,7-bisphosphate D-glyceraldehyde-3-phosphate-lyase (EC 4.1.2.13, 4.1.2.7), encoded by BPNJPA_01230. KEGG R01829; MetaNetX MNXR99461.
- D-fructose-1-phosphate ⇌ Glycerone-phosphate + D-Glyceraldehyde in the cytosol. D-Fructose 1-phosphate D-glyceraldehyde-3-phosphate-lyase (EC 4.1.2.13, 4.1.2.7), encoded by BPNJPA_01230. KEGG R02568; MetaNetX MNXR99460.
- 1,6-di-O-phosphonato-beta-D-fructofuranose ⇌ Glycerone-phosphate + Glyceraldehyde3-phosphate in the cytosol. beta-D-fructose-1,6-bisphosphate D-glyceraldehyde-3-phosphate-lyase (glycerone-phosphate-forming) (EC 4.1.2.13, 4.1.2.7), encoded by BPNJPA_01230.
- D-Ribulose5-phosphate ⇌ D-Xylulose5-phosphate in the cytosol. D-Ribulose-5-phosphate 3-epimerase (EC 5.1.3.1), encoded by BPNJPA_04385. KEGG R01529; MetaNetX MNXR104083.
- PPi + 6-O-phosphonato-beta-D-fructofuranose → H+ + Phosphate + 1,6-di-O-phosphonato-beta-D-fructofuranose in the cytosol. diphosphate:beta-D-fructose-6-phosphate 1-phosphotransferase (EC 2.7.1.90), encoded by BPNJPA_13840.
- L-ribulose-5-phosphate ⇌ L-Xylulose 5-phosphate in the cytosol. Ribulose Phosphate 3 Epimerase (EC 5.1.3.1), encoded by BPNJPA_04385.